SRR9222249.asm1 (Gibbons-Lab/2021_microbiome_course_data): Nucleotides and nucleic acids
Organism: an organism or community that the file does not name
7 reactions and 4 genes.
The model file names no subsystems; reactions are grouped by the subsystem or pathway that their identifiers have in BiGG, VMH, KEGG or MetaCyc, so a group may be only a fragment of its pathway.

1. 3  nucleotidase  3  AMP (3NUCLE1), EC 3.1.3.6
   3 AMP + H2O ⇌ Adenosine + Phosphate  (cytosol)
   Genes: k141_94_1
   Rhea 27898, 27899; KEGG R01562; MetaNetX MNXR94935

2. 3  nucleotidase  3  UMP (3NUCLE2), EC 3.1.3.6
   3 UMP + H2O ⇌ Phosphate + Uridine  (cytosol)
   Genes: k141_94_1
   Rhea 27890, 27891; KEGG R01877; MetaNetX MNXR94932

3. 3  nucleotidase  3  cMP (3NUCLE3), EC 3.1.3.6
   3 CMP + H2O ⇌ Cytidine + Phosphate  (cytosol)
   Genes: k141_94_1
   Rhea 27894, 27895; KEGG R02370; MetaNetX MNXR94934

4. 3  nucleotidase  guanosine 3  phosphate (3NUCLE4), EC 3.1.3.6
   Guanosine 3 phosphate + H2O ⇌ Guanosine + Phosphate  (cytosol)
   Genes: k141_94_1
   Rhea 27862, 27863; KEGG R02148; MetaNetX MNXR94936

5. Deoxycytidine kinase (ADADir), EC 2.7.1.145, 2.7.1.213, 2.7.1.74
   ATP + Deoxycytidine → ADP + DCMP + H+  (cytosol)
   Genes: k141_98_477
   Rhea 46040, 46041; KEGG R01666; MetaNetX MNXR95433

6. Phosphoribosylformylglycinamidine synthase (PRFGS_1), EC 6.3.5.3
   ATP + N2-Formyl-N1-(5-phospho-D-ribosyl)glycinamide + L-Glutamine + H2O → ADP + 2-(Formamido)-N1-(5-phospho-D-ribosyl)acetamidine + L-Glutamate + 2 H+ + Phosphate  (cytosol)
   Genes: k141_75_43
   Rhea 17129, 17130; MetaNetX MNXR138721

7. Phosphoribosylaminoimidazole synthetase (PRAIS_1), EC 6.3.3.1
   ATP + 2-(Formamido)-N1-(5-phospho-D-ribosyl)acetamidine → ADP + 5-amino-1-(5-phospho-D-ribosyl)imidazole + H+ + Phosphate  (cytosol)
   Genes: k141_22_46
   Rhea 23032, 23033; MetaNetX MNXR138720

Genes: k141_94_1, k141_98_477, k141_22_46, k141_75_43